Pathway: Mycolic acid biosynthesis - Variovorax sp. PAMC28562
KEGG pathway vax00074
Organism: Variovorax sp. PAMC28562 (Prokaryotes > Bacteria > Betaproteobacteria > Variovorax)
Derived from the reference map by orthology, which does not show that the pathway is active here.
Class: Metabolism > Lipid metabolism

Mycolic acids are alpha-alkyl, beta-hydroxy long-chain fatty acids, which are essential components of the cell walls of mycobacteria and related bacteria such as Nocardia and Rhodococcus. The structures of mycolic acids are composed of a meromycolic chain and an alpha-branch. Functional groups and carbon chain lengths vary depending on the genus, species and strain levels of bacteria. Corynebacteria also synthesize mycolic acids, called corynomycolic acids, which are shorter and less modified than mycobacterial mycolic acids. In mycobacteria, the biosynthetic pathway starts with de novo synthesis and elongation of fatty acids by FAS I and FAS II, respectively. FAS II products undergo further elongation, desaturation and modification to produce meromycolic acids, while carboxylation of very-long-chain acyl-CoA further elongated by FAS I yields carboxyacyl-CoA (alpha-branch). Mycolic beta-ketoester formed by condensation of the activated meromycolic chain and the carboxylated acyl chain, upon reduction, leads to the mature mycolate, TMM (trehalose monomycolate). Mycolyltransferase (Ag85) then catalyzes the transfer of a mycolate from TMM to the cell wall arabinogalactan and to other TMMs to form mAGP and TDM (trehalose dimycolate), respectively.

Reactions:
  Acetyl-CoA => Malonyl-CoA. ATP + Acetyl-CoA + HCO3- <=> ADP + Orthophosphate + Malonyl-CoA (R00742, EC 6.4.1.2). Catalysed by acetyl-CoA/propionyl-CoA/long-chain acyl-CoA carboxylase, biotin carboxylase, biotin carboxyl carrier protein: H7F36_13180.
  Malonyl-CoA + Acyl-carrier protein => Malonyl-[acyl-carrier protein]. Malonyl-CoA + Acyl-carrier protein <=> CoA + Malonyl-[acyl-carrier protein] (R01626, EC 2.3.1.39). Catalysed by [acyl-carrier-protein] S-malonyltransferase: fabD (H7F36_21820).
  Very-long-chain acyl-CoA => Very-long-chain alpha-carboxyacyl-CoA. ATP + Very-long-chain acyl-CoA + HCO3- <=> ADP + Orthophosphate + Very-long-chain alpha-carboxyacyl-CoA (R13256, EC 6.4.1.-). Catalysed by acetyl-CoA/propionyl-CoA/long-chain acyl-CoA carboxylase, biotin carboxylase, biotin carboxyl carrier protein: H7F36_13180.
  Apo-[acyl-carrier protein] => Acyl-carrier protein. CoA + Apo-[acyl-carrier protein] <=> Adenosine 3',5'-bisphosphate + Acyl-carrier protein (R01625, EC 2.7.8.7). Catalysed by holo-[acyl-carrier protein] synthase: H7F36_21740.

Other genes on the map:
  H7F36_11500: acyl carrier protein [K02078]
  H7F36_18310: acyl carrier protein [K02078]
  H7F36_18365: acyl carrier protein [K02078]
  acpP (H7F36_21810): (GenBank) acyl carrier protein [K02078]
